Cardiolipin Biosynthesis CL(i-14:0/15:0/i-20:0/23:0) (SMP0681372)

Organism: Rattus norvegicus
Category: Metabolite Pathway / Metabolic
Propagated by homology from SMP0233244

Summary:
Cardiolipin (CL) is an important component of the inner mitochondrial membrane where it constitutes about 20% of the total lipid composition. It is essential for the optimal function of numerous enzymes that are involved in mitochondrial energy metabolism (Wikipedia). Cardiolipin biosynthesis occurs mainly in the mitochondria, but there also exists an alternative synthesis route for CDP-diacylglycerol that takes place in the endoplasmic reticulum. This second route may supplement this pathway. All membrane-localized enzymes are coloured dark green in the image. First, dihydroxyacetone phosphate (or glycerone phosphate) from glycolysis is used by the cytosolic enzyme glycerol-3-phosphate dehydrogenase [NAD(+)] to synthesize sn-glycerol 3-phosphate. Second, the mitochondrial outer membrane enzyme glycerol-3-phosphate acyltransferase esterifies an acyl-group to the sn-1 position of sn-glycerol 3-phosphate to form 1-acyl-sn-glycerol 3-phosphate (lysophosphatidic acid or LPA). Third, the enzyme 1-acyl-sn-glycerol-3-phosphate acyltransferase converts LPA into phosphatidic acid (PA or 1,2-diacyl-sn-glycerol 3-phosphate) by esterifying an acyl-group to the sn-2 position of the glycerol backbone. PA is then transferred to the inner mitochondrial membrane to continue cardiolipin synthesis. Fourth, magnesium-dependent phosphatidate cytidylyltransferase catalyzes the conversion of PA into CDP-diacylglycerol. Fifth, CDP-diacylglycerol--glycerol-3-phosphate 3-phosphatidyltransferase synthesizes phosphatidylglycerophosphate (PGP). Sixth, phosphatidylglycerophosphatase and protein-tyrosine phosphatase dephosphorylates PGP to form phosphatidylglycerol (PG). Last, cardiolipin synthase catalyzes the synthesis of cardiolipin by transferring a phosphatidyl group from a second CDP-diacylglycerol to PG. It requires a divalent metal cation cofactor.

References:
PMID 15057822, PMID 22673903, PMID 15489334, PMID 15632090